Chloroalkane and chloroalkene degradation - Pseudomonas putida NBRC 14164
KEGG pathway ppun00625
Organism: Pseudomonas putida NBRC 14164 (Prokaryotes > Bacteria > other Gammaproteobacteria > Pseudomonas)
Derived from the reference map by orthology, which does not show that the pathway is active here.
Class: Metabolism > Xenobiotics biodegradation and metabolism

[Reactions]
  Formaldehyde => Formate. Formaldehyde + NAD+ + H2O <=> Formate + NADH + H+ (R00604, EC 1.2.1.46). Catalysed by glutathione-independent formaldehyde dehydrogenase: fdhA (PP4_03550).
  2-Chloroethanol => Chloroacetaldehyde. 2-Chloroethanol + 2 Ferricytochrome c <=> Chloroacetaldehyde + 2 Ferrocytochrome c + 2 H+ (R05285, EC 1.1.2.8). Catalysed by alcohol dehydrogenase (cytochrome c): pedH (PP4_31590), pedE (PP4_31640).
  Chloroacetaldehyde => Chloroacetic acid. Chloroacetaldehyde + NAD+ + H2O <=> Chloroacetic acid + NADH + H+ (R05286, EC 1.2.1.3). Catalysed by aldehyde dehydrogenase (NAD+): yfmT (PP4_20800), PP4_21020, PP4_48050.
  trans-3-Chloro-2-propene-1-ol => trans-3-Chloroallyl aldehyde. trans-3-Chloro-2-propene-1-ol + NAD+ <=> trans-3-Chloroallyl aldehyde + NADH + H+ (R05233, EC 1.1.1.1). Catalysed by S-(hydroxymethyl)glutathione dehydrogenase / alcohol dehydrogenase: adhC (PP4_41520); alcohol dehydrogenase, propanol-preferring: adhP (PP4_18430).
  trans-3-Chloroallyl aldehyde => trans-3-Chloroacrylic acid. trans-3-Chloroallyl aldehyde + H2O <=> trans-3-Chloroacrylic acid + 2 H+ (R05237, EC 1.2.1.3). Catalysed by aldehyde dehydrogenase (NAD+): yfmT, PP4_21020, PP4_48050.
  cis-3-Chloro-2-propene-1-ol => cis-3-Chloroallyl aldehyde. cis-3-Chloro-2-propene-1-ol + NAD+ <=> cis-3-Chloroallyl aldehyde + NADH + H+ (R05234, EC 1.1.1.1). Catalysed by S-(hydroxymethyl)glutathione dehydrogenase / alcohol dehydrogenase: adhC; alcohol dehydrogenase, propanol-preferring: adhP.
  cis-3-Chloroallyl aldehyde => cis-3-Chloroacrylic acid. cis-3-Chloroallyl aldehyde + H2O <=> cis-3-Chloroacrylic acid + 2 H+ (R05238, EC 1.2.1.3). Catalysed by aldehyde dehydrogenase (NAD+): yfmT, PP4_21020, PP4_48050.
